Pathway: 2-Oxocarboxylic acid metabolism - Trueperella pyogenes TP8
KEGG pathway tpyo01210
Organism: Trueperella pyogenes TP8 (Prokaryotes > Bacteria > Actinomycetota > Trueperella)
Derived from the reference map by orthology, which does not show that the pathway is active here.
Class: Pathway map

2-Oxocarboxylic acids, also called 2-oxo acids and alpha-keto acids, are the most elementary set of metabolites that includes pyruvate (2-oxopropanoate), 2-oxobutanoate, oxaloacetate (2-oxosuccinate) and 2-oxoglutarate. This diagram illustrates the architecture of chain extension and modification reaction modules for 2-oxocarboxylic acids. The chain extension module RM001 is a tricarboxylic pathway where acetyl-CoA derived carbon is used to extend the chain length by one. The chain modification modules RM002 (including RM032) and RM033, together with a reductive amination step (RC00006 or RC00036), generate basic and branched-chain amino acids, respectively. The modification module RM030 is used in the biosynthesis of glucosinolates, a class of plant secondary metabolites, for conversion to oxime followed by addition of thio-glucose moiety. Furthermore, the chain extension from 2-oxoadipate to 2-oxosuberate is followed by coenzyme B biosynthesis in methonogenic archaea.

Valine/isoleucine biosynthesis, pyruvate => valine / 2-oxobutanoate => isoleucine (module M00019, complete in this genome):
1) Pyruvate => (S)-2-Acetolactate. (S)-2-Acetolactate + CO2 <=> 2 Pyruvate (R00226, EC 2.2.1.6). Catalysed by acetolactate synthase I/II/III large subunit: X956_07550; acetolactate synthase I/III small subunit: X956_07545.
2) (S)-2-Acetolactate <=> 3-Hydroxy-3-methyl-2-oxobutanoic acid (R05071, EC 1.1.1.86). Catalysed by ketol-acid reductoisomerase: X956_07540.
3) 3-Hydroxy-3-methyl-2-oxobutanoic acid => (R)-2,3-Dihydroxy-3-methylbutanoate. (R)-2,3-Dihydroxy-3-methylbutanoate + NADP+ <=> 3-Hydroxy-3-methyl-2-oxobutanoic acid + NADPH + H+ (R04440, EC 1.1.1.86). Catalysed by ketol-acid reductoisomerase: X956_07540.
- Alternative to steps 2-3: (S)-2-Acetolactate => (R)-2,3-Dihydroxy-3-methylbutanoate. (R)-2,3-Dihydroxy-3-methylbutanoate + NADP+ <=> (S)-2-Acetolactate + NADPH + H+ (R04439, EC 1.1.1.86). Catalysed by ketol-acid reductoisomerase: X956_07540.
4) (R)-2,3-Dihydroxy-3-methylbutanoate => 3-Methyl-2-oxobutanoic acid. (R)-2,3-Dihydroxy-3-methylbutanoate <=> 3-Methyl-2-oxobutanoic acid + H2O (R04441, EC 4.2.1.9). Catalysed by dihydroxy-acid dehydratase: X956_07560.
5) 3-Methyl-2-oxobutanoic acid <=> L-Valine. L-Valine + 2-Oxoglutarate <=> 3-Methyl-2-oxobutanoic acid + L-Glutamate (R01214, EC 2.6.1.42). Catalysed by branched-chain amino acid aminotransferase: X956_07515.
6) New starting compound: 2-Oxobutanoate => (S)-2-Aceto-2-hydroxybutanoate. Pyruvate + 2-Oxobutanoate <=> (S)-2-Aceto-2-hydroxybutanoate + CO2 (R08648, EC 2.2.1.6). Catalysed by acetolactate synthase I/II/III large subunit: X956_07550; acetolactate synthase I/III small subunit: X956_07545.
7) (S)-2-Aceto-2-hydroxybutanoate <=> (R)-3-Hydroxy-3-methyl-2-oxopentanoate (R05069, EC 1.1.1.86). Catalysed by ketol-acid reductoisomerase: X956_07540.
8) (R)-3-Hydroxy-3-methyl-2-oxopentanoate => (R)-2,3-Dihydroxy-3-methylpentanoate. (R)-2,3-Dihydroxy-3-methylpentanoate + NADP+ <=> (R)-3-Hydroxy-3-methyl-2-oxopentanoate + NADPH + H+ (R05068, EC 1.1.1.86). Catalysed by ketol-acid reductoisomerase: X956_07540.
9) (R)-2,3-Dihydroxy-3-methylpentanoate => (S)-3-Methyl-2-oxopentanoic acid. (R)-2,3-Dihydroxy-3-methylpentanoate <=> (S)-3-Methyl-2-oxopentanoic acid + H2O (R05070, EC 4.2.1.9). Catalysed by dihydroxy-acid dehydratase: X956_07560.
10) (S)-3-Methyl-2-oxopentanoic acid <=> L-Isoleucine. L-Isoleucine + 2-Oxoglutarate <=> (S)-3-Methyl-2-oxopentanoic acid + L-Glutamate (R02199, EC 2.6.1.42). Catalysed by branched-chain amino acid aminotransferase: X956_07515.

Citrate cycle, first carbon oxidation, oxaloacetate => 2-oxoglutarate (module M00010, complete in this genome):
1) Oxaloacetate + Acetyl-CoA => Citrate. Citrate + CoA <=> Acetyl-CoA + H2O + Oxaloacetate (R00351, EC 2.3.3.1). Catalysed by citrate synthase: gltA (X956_02495).
2) Citrate => Isocitrate. Citrate <=> cis-Aconitate + H2O (R01325, EC 4.2.1.3). Catalysed by aconitate hydratase: X956_06095. Then: Isocitrate <=> cis-Aconitate + H2O (R01900, EC 4.2.1.3). Catalysed by aconitate hydratase: X956_06095. Alternatively: Citrate <=> Isocitrate (R01324, EC 4.2.1.3). Catalysed by aconitate hydratase: X956_06095.
3) Isocitrate => 2-Oxoglutarate. Isocitrate + NADP+ <=> Oxalosuccinate + NADPH + H+ (R01899, EC 1.1.1.42). Catalysed by isocitrate dehydrogenase: X956_02395. Then: Oxalosuccinate <=> 2-Oxoglutarate + CO2 (R00268, EC 1.1.1.42). Catalysed by isocitrate dehydrogenase: X956_02395. Alternatively: Isocitrate + NADP+ <=> 2-Oxoglutarate + CO2 + NADPH + H+ (R00267, EC 1.1.1.42). Catalysed by isocitrate dehydrogenase: X956_02395.

Further reactions:
- N-Acetyl-L-glutamate 5-semialdehyde => N-Acetylornithine. N-Acetylornithine + 2-Oxoglutarate <=> N-Acetyl-L-glutamate 5-semialdehyde + L-Glutamate (R02283, EC 2.6.1.11). Catalysed by acetylornithine/N-succinyldiaminopimelate aminotransferase: argD (X956_05080).
- 3-Methyl-2-oxobutanoic acid + Acetyl-CoA => alpha-Isopropylmalate. alpha-Isopropylmalate + CoA <=> Acetyl-CoA + 3-Methyl-2-oxobutanoic acid + H2O (R01213, EC 2.3.3.13). Catalysed by 2-isopropylmalate synthase: X956_04975.
- L-Aspartate => 4-Phospho-L-aspartate. ATP + L-Aspartate <=> ADP + 4-Phospho-L-aspartate (R00480, EC 2.7.2.4). Catalysed by aspartate kinase: X956_01235.
- 4-Phospho-L-aspartate => L-Aspartate 4-semialdehyde. L-Aspartate 4-semialdehyde + Orthophosphate + NADP+ <=> 4-Phospho-L-aspartate + NADPH + H+ (R02291, EC 1.2.1.11). Catalysed by aspartate-semialdehyde dehydrogenase: X956_01240.
- Links 2-Oxoglutarate + L-Phenylalanine and L-Glutamate + Phenylpyruvate. L-Phenylalanine + 2-Oxoglutarate <=> Phenylpyruvate + L-Glutamate (R00694, EC 2.6.1.1). Catalysed by aspartate aminotransferase: X956_02855.
- Links 2-Oxoglutarate + L-Tyrosine and L-Glutamate + 3-(4-Hydroxyphenyl)pyruvate. L-Tyrosine + 2-Oxoglutarate <=> 3-(4-Hydroxyphenyl)pyruvate + L-Glutamate (R00734, EC 2.6.1.1). Catalysed by aspartate aminotransferase: X956_02855.
- 2-Oxoglutarate => Succinyl-CoA. 2-Oxoglutarate + CoA + NAD+ <=> Succinyl-CoA + CO2 + NADH + H+ (R08549, EC 1.2.1.105). Catalysed by dihydrolipoyl dehydrogenase: X956_06290; multifunctional 2-oxoglutarate metabolism enzyme: kgd (X956_08065).
- 2-Oxoadipate => Glutaryl-CoA. 2-Oxoadipate + CoA + NAD+ <=> Glutaryl-CoA + CO2 + NADH + H+ (R01933, EC 1.2.1.-). Catalysed by dihydrolipoyl dehydrogenase: X956_06290.
- 2-Oxoadipate <=> L-2-Aminoadipate. L-2-Aminoadipate + 2-Oxoglutarate <=> 2-Oxoadipate + L-Glutamate (R01939, EC 2.6.1.39). Catalysed by 2-aminoadipate transaminase: X956_00125.
- Pyruvate => Acetyl-CoA. Pyruvate + CoA + NAD+ <=> Acetyl-CoA + CO2 + NADH + H+ (R00209, EC 1.2.1.104). Catalysed by pyruvate dehydrogenase E1 component: X956_06410; dihydrolipoyl dehydrogenase: X956_06290; pyruvate dehydrogenase E2 component (dihydrolipoyllysine-residue acetyltransferase): X956_06305.
- 3-Methyl-2-oxobutanoic acid => 2-Methylpropanoyl-CoA. 3-Methyl-2-oxobutanoic acid + CoA + NAD+ <=> 2-Methylpropanoyl-CoA + CO2 + NADH + H+ (R01210, EC 1.2.1.25). Catalysed by dihydrolipoyl dehydrogenase: X956_06290.
- 2-Oxobutanoate <=> (S)-2-Aminobutanoate. (S)-2-Aminobutanoate + 2-Oxoglutarate <=> 2-Oxobutanoate + L-Glutamate (R10991, EC 2.6.1.42). Catalysed by branched-chain amino acid aminotransferase: X956_07515.
- (S)-3-Methyl-2-oxopentanoic acid => (S)-2-Methylbutanoyl-CoA. (S)-3-Methyl-2-oxopentanoic acid + CoA + NAD+ <=> (S)-2-Methylbutanoyl-CoA + CO2 + NADH + H+ (R03171, EC 1.2.1.25). Catalysed by dihydrolipoyl dehydrogenase: X956_06290.
- Oxaloacetate <=> L-Aspartate. L-Aspartate + 2-Oxoglutarate <=> Oxaloacetate + L-Glutamate (R00355, EC 2.6.1.1). Catalysed by aspartate aminotransferase: X956_02855.
- 4-Methyl-2-oxopentanoate <=> L-Leucine. L-Leucine + 2-Oxoglutarate <=> 4-Methyl-2-oxopentanoate + L-Glutamate (R01090, EC 2.6.1.42). Catalysed by branched-chain amino acid aminotransferase: X956_07515.
- 4-Methyl-2-oxopentanoate => 3-Methylbutanoyl-CoA. 4-Methyl-2-oxopentanoate + CoA + NAD+ <=> 3-Methylbutanoyl-CoA + CO2 + NADH + H+ (R01651, EC 1.2.1.25). Catalysed by dihydrolipoyl dehydrogenase: X956_06290.
- L-Alanine <=> Pyruvate. L-Alanine + Glyoxylate <=> Pyruvate + Glycine (R00369, EC 2.6.1.-). Catalysed by 2-aminoadipate transaminase: X956_00125.
- Links 2-Oxo-5-methylthiopentanoic acid and Homomethionine. 2-Oxo-5-methylthiopentanoic acid + L-Amino acid <=> Homomethionine + 2-Oxo acid (R08622, EC 2.6.1.-). Catalysed by branched-chain amino acid aminotransferase: X956_07515.
- Links 2-Oxo-6-methylthiohexanoic acid and Dihomomethionine. 2-Oxo-6-methylthiohexanoic acid + L-Amino acid <=> Dihomomethionine + 2-Oxo acid (R08626, EC 2.6.1.-). Catalysed by branched-chain amino acid aminotransferase: X956_07515.

Modules complete in this genome:
- Valine/isoleucine biosynthesis, pyruvate => valine / 2-oxobutanoate => isoleucine (M00019)
- Citrate cycle, first carbon oxidation, oxaloacetate => 2-oxoglutarate (M00010)
- Citrate cycle, second carbon oxidation, 2-oxoglutarate => oxaloacetate (M00011)
- Pyruvate oxidation, pyruvate => acetyl-CoA (M00307)
